One subsystem of ENGRO 2 (CompBtBs/FalseDiscoveriesAnalysis), a genome-scale metabolic model of Homo sapiens: 5 reactions and 12 genes.
The model file names no subsystems; reactions are grouped by the subsystem or pathway that their identifiers have in BiGG, VMH, KEGG or MetaCyc, so a group may be only a fragment of its pathway.

1. MTR, EC 2.1.1.13
   5methylTHFc + homocysteinec -> Hc + methioninec + THFc  (cytosol)
   Genes: MTR

2. MAT, EC 2.5.1.6
   ATPc + H2Oc + methioninec -> SAMc + Pic + Ppic  (cytosol)
   Genes: MAT1A or (MAT2B and MAT2A)

3. AHCY, EC 3.3.1.1
   SAHc + H2Oc -> adenosinec + homocysteinec  (cytosol)
   Genes: AQP8 or MIP or AQP5 or AQP2 or AQP4 or AQP1

4. CBS, EC 4.2.1.22
   homocysteinec + serinec -> cystathioninec + H2Oc  (cytosol)
   Genes: CBS

5. CTH, EC 4.4.1.1
   cystathioninec + H2Oc -> 2oxobutyratec + cysteinec + NH3c  (cytosol)
   Genes: CTH

Genes: MTR, MAT1A, MAT2B, MAT2A, AQP8, MIP, AQP5, AQP2, AQP4, AQP1, CBS, CTH

Subsystem: Methionine Metabolism